EhellemSwiss (maureencarey/paradigm), a genome-scale metabolic model of an organism or community that the file does not name: subsystems with one or two reactions
The model file names no subsystems; reactions are grouped by the subsystem or pathway that their identifiers have in BiGG, VMH, KEGG or MetaCyc, so a group may be only a fragment of its pathway.

Lipopolysaccharide Biosynthesis / Recycling
1. D-glycero-D-manno-hepose 1-phosphate adenyltransferase (GMHEPAT), EC 2.7.7.70
   ATP + D-Glycero-D-manno-heptose 1-phosphate + H+ → ADP-D-glycero-D-manno-heptose + Diphosphate  (cytosol)
   Genes: KMI_110700-t26_1-p1
2. D-glycero-D-manno-heptose 7-phosphate kinase (GMHEPK)
   ATP + D-Glycero-D-manno-heptose 7-phosphate → ADP + D-Glycero-D-manno-heptose 1,7-bisphosphate + H+  (cytosol)
   Genes: KMI_110700-t26_1-p1

Biomass and maintenance functions
1. Nucleoside-triphosphatase (ATP) (NTP1), EC 3.6.4.11, 3.6.3.27, 3.6.4.2, 3.6.3.15, 3.6.4.4, 3.6.3.12, 3.6.3.20, 3.6.4.9, 3.6.3.25, 3.6.3.28, 3.6.3.22, 3.6.3.5, 3.6.3.37, 3.6.3.50, 3.6.3.51, 3.6.3.6, 3.6.3.7, 3.6.4.12, 3.6.3.46, 3.6.4.3, 3.6.4.6, 3.6.3.1, 3.6.3.9, 3.6.3.19, 3.6.3.39, 3.6.3.54, 3.6.4.10, 3.6.1.3, 3.6.4.8, 3.6.3.38, 3.6.3.26, 3.6.3.3, 3.6.3.2, 3.6.3.23, 3.6.3.21, 3.6.3.29, 3.6.3.42, 3.6.3.17, 3.6.3.40, 3.6.3.32, 3.6.3.43, 3.6.3.47, 3.6.3.30, 3.6.3.31, 3.6.3.44, 3.6.3.4, 3.6.1.8, 3.6.3.48, 3.6.3.53, 3.6.4.1, 3.6.3.8, 3.6.4.5, 3.6.3.18, 3.6.3.24, 3.6.1.5, 3.6.3.36, 3.6.3.14, 3.6.3.34, 3.6.3.41, 3.6.3.35, 3.6.4.7, 3.6.3.33, 3.6.3.52, 3.6.4.13, 3.6.3.10, 3.6.3.11, 3.6.3.16, 3.6.1.15, 3.6.3.49
   ATP + H2O → ADP + H+ + Phosphate  (cytosol)
   Genes: KMI_011060-t26_1-p1 or KMI_020020-t26_1-p1 or KMI_030410-t26_1-p1 or KMI_110360-t26_1-p1
2. ATP maintenance requirement (ATPM), EC 3.6.4.11, 3.6.3.27, 3.6.4.2, 3.6.3.15, 3.6.4.4, 3.6.3.12, 3.6.3.20, 3.6.4.9, 3.6.3.25, 3.6.3.28, 3.6.3.22, 3.6.3.5, 3.6.3.37, 3.6.3.50, 3.6.3.51, 3.6.3.6, 3.6.3.7, 3.6.4.12, 3.6.3.46, 3.6.4.3, 3.6.4.6, 3.6.3.1, 3.6.3.9, 3.6.3.19, 3.6.3.39, 3.6.3.54, 3.6.4.10, 3.6.1.3, 3.6.4.8, 3.6.3.38, 3.6.3.26, 3.6.3.3, 3.6.3.2, 3.6.3.23, 3.6.3.21, 3.6.3.29, 3.6.3.42, 3.6.3.17, 3.6.3.40, 3.6.3.32, 3.6.3.43, 3.6.3.47, 3.6.3.30, 3.6.3.31, 3.6.3.44, 3.6.3.4, 3.6.1.8, 3.6.3.48, 3.6.3.53, 3.6.4.1, 3.6.3.8, 3.6.4.5, 3.6.3.18, 3.6.3.24, 3.6.1.5, 3.6.3.36, 3.6.3.14, 3.6.3.34, 3.6.3.41, 3.6.3.35, 3.6.4.7, 3.6.3.33, 3.6.3.52, 3.6.4.13, 3.6.3.10, 3.6.3.11, 3.6.3.16, 3.6.1.15, 3.6.3.49
   ATP + H2O → ADP + H+ + Phosphate  (cytosol)

Aminosugars metabolism
1. Phosphoacetylglucosamine mutase (ACGAMPM), EC 5.4.2.3
   N-Acetyl-D-glucosamine 6-phosphate → N-Acetyl-D-glucosamine 1-phosphate  (cytosol)
   Genes: KMI_010450-t26_1-p1

Teichoic acid biosynthesis
1. Glycerol-3-phosphate cytidylyltransferase (G3PCT), EC 2.7.7.39
   CTP + Glycerol 3-phosphate + H+ → CDPglycerol + Diphosphate  (cytosol)
   Genes: KMI_101540-t26_1-p1 or KMI_110700-t26_1-p1

iron metabolism
1. Iron transporter (FEex)
   Iron [extracellular space] → Iron [periplasm]
   Genes: KMI_030100-t26_1-p1

Gluconeogenesis
1. Pyruvate dehydrogenase (lipoamide) (PDHa), EC 1.2.4.1
   H+ + Lipoamide + Pyruvate → S-Acetyldihydrolipoamide + CO2  (cytosol)
   Genes: KMI_041070-t26_1-p1

Nucleotide Metabolism
1. Adenylate kinase (Inorganic triphosphate) (ADK2), EC 2.7.4.3
   AMP + Inorganic triphosphate → ADP + Diphosphate  (cytosol)
   Genes: KMI_060580-t26_1-p1
2. CTP synthase  NH3 (CTPS1), EC 6.3.4.2
   ATP + Ammonium + UTP → ADP + CTP + 2 H+ + Phosphate  (cytosol)
   Genes: KMI_110290-t26_1-p1 or KMI_110710-t26_1-p1

Folate biosynthesis
1. 10-Formyltetrahydrofolate:L-glutamate ligase (ADP-forming) (10FTHFGLULL), EC 6.3.2.17
   10-Formyltetrahydrofolate + ATP + L-Glutamate → 10-Formyltetrahydrofolyl L-glutamate + ADP + Phosphate  (cytosol)
   Genes: KMI_061590-t26_1-p1
2. Tetrahydrofolate:L-glutamate gamma-ligase (ADP-forming) (THFGLUS_1), EC 6.3.2.17
   ATP + L-Glutamate + 5,6,7,8-Tetrahydrofolate → ADP + Phosphate + Tetrahydrofolyl Glu 2  (cytosol)
   Genes: KMI_061590-t26_1-p1

Fatty Acid Degradation
1. Fatty acid  CoA ligase  octadecanoate (FACOAL180_2), EC 6.2.1.3
   ATP + Coenzyme A + Octadecanoate (n-C18:0) → AMP + Diphosphate + Stearyl CoA n C180CoA  (cytosol)
   Genes: KMI_100830-t26_1-p1
2. Fatty acid  CoA ligase  tetradecanoate (FACOAL140)
   ATP + Coenzyme A + Tetradecanoate (n-C14:0) → AMP + Diphosphate + Tetradecanoyl-CoA (n-C14:0CoA)  (cytosol)
   Genes: KMI_100810-t26_1-p1 or KMI_100830-t26_1-p1

Benzoate degradation
1. 3-oxoadipyl-CoA thiolase (3OXCOAT), EC 2.3.1.174, 2.3.1.16
   Coenzyme A + 3-Oxoadipyl-CoA → Acetyl-CoA + Succinyl-CoA  (cytosol)
   Genes: KMI_060860-t26_1-p1

ROS Detoxification
1. Superoxide dismutase (SPODM), EC 1.15.1.1
   2 H+ + 2 Superoxide anion → Hydrogen peroxide + O2  (cytosol)
   Genes: KMI_110910-t26_1-p1
2. Catalase (CAT), EC 1.11.1.21, 1.11.1.6
   2 Hydrogen peroxide → 2 H2O + O2  (cytosol)

Cofactor and Prosthetic Group Metabolism
1. Hydrogen peroxide reductase (thioredoxin) (THIORDXi), EC 1.11.1.16
   Hydrogen peroxide + Reduced thioredoxin → 2 H2O + Oxidized thioredoxin  (cytosol)
   Genes: KMI_031090-t26_1-p1

Pentose and glucuronate interconversions
1. Arabinose reductase (ARABR), EC 1.1.1.2, 1.1.1.21
   L-Arabinose + H+ + Nicotinamide adenine dinucleotide phosphate - reduced → L Arabinitol + Nicotinamide adenine dinucleotide phosphate  (cytosol)
   Genes: KMI_010780-t26_1-p1

Riboflavin metabolism
1. 2 5 diamino 6 ribitylamino 4 3H  pyrimidinone 5  phosphate deaminase (DRTPPD)
   2 5 diamino 6 ribitylamino 4 3H pyrimidinone 5 phosphate + H2O + H+ → 5-Amino-6-(5'-phosphoribitylamino)uracil + Ammonium  (cytosol)
   Genes: KMI_050680-t26_1-p1

Fatty acid biosynthesis
1. Fatty acid  CoA ligase  octadecynoate (FACOAL182)
   ATP + Coenzyme A + Octadecadienoate n C182 → AMP + Octadecynoyl CoA n C182CoA + Diphosphate  (cytosol)
   Genes: KMI_100810-t26_1-p1 or KMI_100830-t26_1-p1

Cholesterol metabolism
1. Farnesyltranstransferase (FRTT), EC 2.5.1.29
   Farnesyl diphosphate + Isopentenyl diphosphate → Geranylgeranyl diphosphate + Diphosphate  (cytosol)
   Genes: KMI_091940-t26_1-p1
2. Hydroxymethylglutaryl CoA synthase (HMGCOAS), EC 2.3.3.10
   Coenzyme A + H+ + Hydroxymethylglutaryl CoA → Acetoacetyl-CoA + Acetyl-CoA + H2O  (cytosol)
   Genes: KMI_100420-t26_1-p1

Xylose Metabolism
1. Xylose reductase (XYLR), EC 1.1.1.21, 1.1.1.307
   H+ + Nicotinamide adenine dinucleotide phosphate - reduced + D-Xylose → Nicotinamide adenine dinucleotide phosphate + Xylitol  (cytosol)
   Genes: KMI_010780-t26_1-p1

NAD Metabolism
1. Purine nucleoside phosphorylase (PNP), EC 2.4.2.1
   Phosphate + N Ribosylnicotinamide C11H15N2O5 → H+ + Nicotinamide + Alpha-D-Ribose 1-phosphate  (cytosol)
   Genes: KMI_011110-t26_1-p1
2. Nucleotide phosphatase (NP1), EC 2.4.2.1
   H+ + Nicotinate + Alpha-D-Ribose 1-phosphate → Nicotinate D-ribonucleoside + Phosphate  (cytosol)
   Genes: KMI_011110-t26_1-p1

Amino sugar and nucleotide sugar metabolism
1. L-glutamine:D-fructose-6-phosphate isomerase (deaminating) (GF6PTA_1), EC 2.6.1.16
   Beta-D-Fructose 6-phosphate + L-Glutamine → D-Glucosamine 6-phosphate + L-Glutamate  (cytosol)
   Genes: KMI_071240-t26_1-p1

Nucleotides and nucleic acids
1. Purine nucleoside phosphorylase  nebularine (PUNP8), EC 2.4.2.1
   H+ + Nebularine + Phosphate → Purine + Alpha-D-Ribose 1-phosphate  (cytosol)
   Genes: KMI_011110-t26_1-p1

Phosphate and sulfur
1. Sulfite reductase  NADPH2 (SULR_1), EC 1.8.1.2
   3 H2O + Hydrogen sulfide + 3 Nicotinamide adenine dinucleotide phosphate → 4 H+ + 3 Nicotinamide adenine dinucleotide phosphate - reduced + Sulfite  (cytosol)
   Genes: KMI_050190-t26_1-p1

Threonine and Lysine Metabolism
1. L-allo-threonine dehydrogenase (ATHRDHr), EC 1.1.1.381
   L-Allo-threonine + Nicotinamide adenine dinucleotide phosphate → L-2-Amino-3-oxobutanoate + H+ + Nicotinamide adenine dinucleotide phosphate - reduced  (cytosol)
   Genes: KMI_081140-t26_1-p1

Complex Alcohol Metabolism
1. Aldehyde dehydrogenase  2 methylbutanol  NADP (ALCD22yi), EC 1.1.1.2, 1.1.1.21
   2 methylbutyraldehyde + H+ + Nicotinamide adenine dinucleotide phosphate - reduced → 2 methyl 1 butanol + Nicotinamide adenine dinucleotide phosphate  (cytosol)
   Genes: KMI_010780-t26_1-p1

Methionine Metabolism
1. Diphthine synthase (DIPS), EC 2.1.1.98
   S-Adenosyl-L-methionine + 2 3 Carboxy 3 aminopropyl L histidine → S-Adenosyl-L-homocysteine + 2 3 Carboxy 3 methylammonio propyl L histidine + H+  (cytosol)
   Genes: KMI_111270-t26_1-p1

Other Amino Acid Metabolism
1. Glycylpeptide N tetradecanoyltransferase (GLPT), EC 2.3.1.97
   Glycylpeptide + Tetradecanoyl-CoA (n-C14:0CoA) → Coenzyme A + N Tetradecanoylglycylpeptide  (cytosol)
   Genes: KMI_031250-t26_1-p1

Purine metabolism
1. Nucleoside diphosphate kinase  ATPIDP (NDPK9), EC 2.7.4.6
   ATP + IDP → ADP + ITP  (cytosol)
   Genes: KMI_061490-t26_1-p1

Phospholipid Metabolism
1. Phospholipase B  phosphatidylcholine   yeast specific (PLBPC_SC)
   H2O + 0.005 Phosphatidylcholine yeast specific → 0.02 Decanoate (n-C10:0) + 0.06 Dodecanoate (n-C12:0) + 0.5 Sn-Glycero-3-phosphocholine + H+ + 0.27 Hexadecanoate (n-C16:0) + 0.17 Hexadecenoate (n-C16:1) + 0.05 Octadecanoate (n-C18:0) + 0.24 Octadecenoate (n-C18:1) + 0.09 Octadecadienoate n C182 + 0.1 Tetradecanoate (n-C14:0)  (cytosol)
   Genes: KMI_050040-t26_1-p1
2. Phospholipase D  yeast specific (PLD_SC)
   H2O + 0.01 Phosphatidylcholine yeast specific → Choline + H+ + 0.01 Phosphatidate yeast specific  (cytosol)
   Genes: KMI_111010-t26_1-p1

Sphingolipid metabolism
1. Serine C palmitoyltransferase (SERPT), EC 2.3.1.50
   H+ + Palmitoyl-CoA (n-C16:0CoA) + L-Serine → 3 Dehydrosphinganine + CO2 + Coenzyme A  (cytosol)
   Genes: (KMI_020760-t26_1-p1 and KMI_050730-t26_1-p1) or KMI_050730-t26_1-p1

Transport, Golgi Apparatus
1. UDPgalactose transport  Golgi apparatus (UDPGALt2g)
   UDPgalactose [cytosol] → UDPgalactose [compartment g]
   Genes: KMI_040450-t26_1-p1

Tetrahydrobiopterin
1. 6-pyruvoyltetrahydropterin synthase (PTHPS), EC 4.2.3.12
   2-Amino-4-hydroxy-6-(erythro-1,2,3-trihydroxypropyl)dihydropteridine triphosphate → 6-Pyruvoyl-5,6,7,8-tetrahydropterin + Inorganic triphosphate  (cytosol)
   Genes: KMI_061590-t26_1-p1

Quinone Biosynthesis
1. HBZOPT6
   4-Hydroxybenzoate + All-trans-Octaprenyl diphosphate (5 repeating units) → 3 Hexaprenyl 4 hydroxybenzoate + Diphosphate  (cytosol)
   Genes: KMI_081290-t26_1-p1

Glycine, serine and threonine metabolism
1. 2-Oxobutanoate dehydrogenase, cytosolic (OBDHc)
   2-Oxobutanoate + Coenzyme A + Nicotinamide adenine dinucleotide → CO2 + Nicotinamide adenine dinucleotide - reduced + Propanoyl-CoA  (cytosol)
   Genes: KMI_091070-t26_1-p1
2. Aldose reductase (ALR), EC 1.2.1.49
   H2O + Methylglyoxal + Nicotinamide adenine dinucleotide phosphate → 2 H+ + Nicotinamide adenine dinucleotide phosphate - reduced + Pyruvate  (cytosol)

Nitrite metabolism
1. NTRARz
   Nitrate + Reduced thioredoxin → H2O + Nitrite + Oxidized thioredoxin  (cytosol)
   Genes: KMI_031090-t26_1-p1

Anaplerotic Reactions
1. Inorganic diphosphatase (PPA), EC 3.6.1.1
   H2O + Diphosphate → H+ + 2 Phosphate  (cytosol)
   Genes: KMI_100260-t26_1-p1

Valine, leucine, and isoleucine metabolism
1. 3-Methyl-2-oxobutanoate:lipoamide oxidoreductase(decarboxylating and acceptor-2-methylpropanoylating) (3M2OBLOXRD), EC 1.2.4.4
   3-Methyl-2-oxobutanoate + H+ + Lipoamide → S-(2-Methylpropanoyl)-dihydrolipoamide + CO2  (cytosol)
   Genes: KMI_041070-t26_1-p1

Lipid Metabolism
1. 3-Methyl-2-oxopentanoate:lipoamide oxidoreductase(decarboxylating and acceptor-2-methylpropanoylating) (3M2OPLOXRD), EC 1.2.4.4
   (S)-3-Methyl-2-oxopentanoate + H+ + Lipoamide → S-(2-Methylbutanoyl)-dihydrolipoamide + CO2  (cytosol)
   Genes: KMI_041070-t26_1-p1

Translation
1. Pseudouridylate synthase (PSUDS)
   2 H+ + Alpha-D-Ribose 5-phosphate + Uracil → H2O + Pseudouridine 5 phosphate C9H11N2O9P  (cytosol)
   Genes: KMI_050680-t26_1-p1

Central Metabolism
1. Glycerol-3-phosphate dehydrogenase (FAD) (G3PD), EC 1.1.99.5, 1.1.5.3
   Flavin adenine dinucleotide oxidized + Glycerol 3-phosphate → Dihydroxyacetone phosphate + Flavin adenine dinucleotide reduced  (cytosol)
   Genes: KMI_100790-t26_1-p1
2. Pyruvate,phosphate dikinase. (PPDK), EC 2.7.9.1
   ATP + Phosphate + Pyruvate → AMP + H+ + Phosphoenolpyruvate + Diphosphate  (cytosol)

Aromatic Compound degradation
1. Oxopimelylcoa:glutarylcoa acyltransferase (OGCOAAT), EC 2.3.1.16
   3-Oxopimeloyl-CoA + Coenzyme A → Acetyl-CoA + Glutaryl-CoA mitochondria + 5 H+  (cytosol)
   Genes: KMI_060860-t26_1-p1

N-Glycan biosynthesis
1. Dolichyl-phosphate beta-D-mannosyltransferase (DOLPMT)
   Dolichol phosphate C15H27O4P + GDP-D-mannose → Dolichyl phosphate D mannose + GDP  (cytosol)
   Genes: KMI_040970-t26_1-p1

Alternate Carbon, Butanediol Metabolism
1. Acetoin dehydrogenase (ACTD2)
   R Acetoin + Coenzyme A + Nicotinamide adenine dinucleotide → Acetaldehyde + Acetyl-CoA + H+ + Nicotinamide adenine dinucleotide - reduced  (cytosol)
   Genes: KMI_031270-t26_1-p1 or KMI_091070-t26_1-p1

Redox Metabolism
1. CYTBD2
   2 H+ [cytosol] + Menaquinol 8 [cytosol] + 0.5 O2 [cytosol] → H2O [cytosol] + 2 H+ [extracellular space] + Menaquinone 8 [cytosol]

Pyruvate metabolism;Glyoxylate metabolism
1. (FeFe)-hydrogenase, cytoplasm (HYDA), EC 1.12.7.2, 1.12.99.-
   2 Reduced ferredoxin → 2 Oxidized ferredoxin + Hydrogen + 2 H+  (cytosol)

Amino acids and related molecules
1. Gamma glutamyltransferase (GGTAe2), EC 3.4.19.13
   Reduced glutathione + H2O → Cys Gly + L-Glutamate  (extracellular space)

Selenoamino acid metabolism
1. Selenite:ferredoxin oxidoreductase, cytosol (SELTORc), EC 1.8.7.1
   6 Reduced ferredoxin + Selenite → 6 Oxidized ferredoxin + 3 H2O + 6 H+ + Selenide  (cytosol)

Glycolysis/Gluconeogensis/Butanoate metabolism
1. Acetolactate synthase (step 1) (ACLSa)
   H+ + Pyruvate + Thiamine diphosphate → 2-(alpha-Hydroxyethyl)thiamine diphosphate + CO2  (cytosol)

Starch and sucrose metabolism
1. Alpha,alpha-trehalase (TREHe), EC 3.2.1.28
   H2O + Trehalose → 2 D-Glucose  (extracellular space)

Calvin cycle/Pentose phosphate pathway
1. Phosphoketolase (fructose-6-phosphate utilizing) (PKETF)
   D-Fructose 6-phosphate + Phosphate → Acetyl phosphate + D-Erythrose 4-phosphate + H2O  (cytosol)

Phenylalanine, tyrosine and tryptophan biosynthesis
1. Anthranilate synthase 2 (ANS2), EC 4.1.3.27
   Chorismate + Ammonium → Anthranilate + H2O + H+ + Pyruvate  (cytosol)

Vitamin B6 metabolism
1. Pyridoxamine-pyruvic transaminase (PDYXPT_c)
   Pyridoxamine + Pyruvate → L-Alanine + Pyridoxal  (cytosol)

Butanoate metabolism
1. HCO3 equilibration reaction (HCO3E), EC 4.2.1.1
   CO2 + H2O → H+ + Bicarbonate  (cytosol)

Secondary transporters
1. HMR 3951 (HMR_3951)
   Sodium [cytosol] + Sulfite [cytosol] → Sodium [extracellular space] + Sulfite [extracellular space]

Histidine metabolism
1. Phosphoribosylpyrophosphate synthetase (PRPPS), EC 2.7.6.1
   ATP + Alpha-D-Ribose 5-phosphate → AMP + H+ + 5-Phospho-alpha-D-ribose 1-diphosphate  (cytosol)

Pyruvate Met
1. Acylphosphatase (2) (ACYP_2), EC 3.6.1.7
   Acetyl phosphate + H2O → Acetate + H+ + Phosphate  (cytosol)

Pyridoxine Metabolism
1. Pyridoxal oxidase (PYDXO), EC 1.4.3.5
   2 H2O + Ammonium + 0.5 O2 + Pyridoxal → 2 Hydrogen peroxide + Pyridoxamine  (cytosol)